08_mko_complete_model_V1 (xinlia/BuildGEM): Tyrosine, Tryptophan, and Phenylalanine Metabolism
Organism: Methylomonas koyamae
19 reactions.
The model file names no subsystems; reactions are grouped by the subsystem or pathway that their identifiers have in BiGG, VMH, KEGG or MetaCyc, so a group may be only a fragment of its pathway.

1. 3-deoxy-D-arabino-heptulosonate 7-phosphate synthetase (DDPA), EC 2.5.1.54
   D-Erythrose 4-phosphate + H2O + Phosphoenolpyruvate → 2-Dehydro-3-deoxy-D-arabino-heptonate 7-phosphate + Phosphate  (cytosol)
   Rhea 14717, 14718; KEGG R01826; MetaNetX MNXR97218

2. 3-dehydroquinate synthase (DHQS), EC 4.2.3.4
   2-Dehydro-3-deoxy-D-arabino-heptonate 7-phosphate → 3-Dehydroquinate + Phosphate  (cytosol)
   Rhea 21968, 21969; KEGG R03083; MetaNetX MNXR97447

3. 3-dehydroquinate dehydratase, irreversible (DHQTi), EC 4.2.1.10
   3-Dehydroquinate → 3-Dehydroshikimate + H2O  (cytosol)
   Rhea 21096, 21097; KEGG R03084; MetaNetX MNXR97449

4. Shikimate dehydrogenase (SHK3Dr), EC 1.1.1.25, 1.1.1.282
   3-Dehydroshikimate + H+ + NADPH ⇌ Shikimate + NADP+  (cytosol)
   Rhea 17737, 17738; KEGG R02413; MetaNetX MNXR104378

5. Shikimate kinase (SHKK), EC 2.7.1.71
   ATP + Shikimate → ADP + H+ + Shikimate 5-phosphate  (cytosol)
   Rhea 13121, 13122; KEGG R02412; MetaNetX MNXR104379

6. 3-phosphoshikimate 1-carboxyvinyltransferase (PSCVT), EC 2.5.1.19
   Shikimate 5-phosphate + Phosphoenolpyruvate ⇌ 5-O-(1-Carboxyvinyl)-3-phosphoshikimate + Phosphate  (cytosol)
   Rhea 21256, 21257; KEGG R03460; MetaNetX MNXR103226

7. Chorismate synthase (CHORS), EC 4.2.3.5
   5-O-(1-Carboxyvinyl)-3-phosphoshikimate → Chorismate + Phosphate  (cytosol)
   Rhea 21020, 21021; KEGG R01714; MetaNetX MNXR96709

8. Anthranilate synthase (ANS), EC 4.1.3.27
   Chorismate + L-Glutamine → Anthranilate + L-Glutamate + H+ + Pyruvate  (cytosol)
   Rhea 21732, 21733; KEGG R00986; MetaNetX MNXR95843

9. Anthranilate phosphoribosyltransferase (ANPRT), EC 2.4.2.18
   Anthranilate + 5-Phospho-alpha-D-ribose 1-diphosphate ⇌ N-(5-Phospho-D-ribosyl)anthranilate + Diphosphate  (cytosol)
   Rhea 11768, 11769; KEGG R01073; MetaNetX MNXR95842

10. Phosphoribosylanthranilate isomerase (irreversible) (PRAIi), EC 5.3.1.24
   N-(5-Phospho-D-ribosyl)anthranilate ⇌ 1-(2-Carboxyphenylamino)-1-deoxy-D-ribulose 5-phosphate  (cytosol)
   Rhea 21540, 21541; KEGG R03509; MetaNetX MNXR103156

11. Indole-3-glycerol-phosphate synthase (IGPS), EC 4.1.1.48
   1-(2-Carboxyphenylamino)-1-deoxy-D-ribulose 5-phosphate + H+ ⇌ C'-(3-Indolyl)-glycerol 3-phosphate + CO2 + H2O  (cytosol)
   Rhea 23476, 23477; KEGG R03508; MetaNetX MNXR100814

12. Tryptophan synthase (indoleglycerol phosphate) (TRPS1), EC 4.2.1.20
   C'-(3-Indolyl)-glycerol 3-phosphate + L-Serine → L-Tryptophan + Glyceraldehyde 3-phosphate + H2O  (cytosol)
   Rhea 10532, 10533; KEGG R02722; MetaNetX MNXR104343

13. Tryptophan synthase (indoleglycerol phosphate) (TRPS3), EC 4.1.2.8, 4.2.1.20
   C'-(3-Indolyl)-glycerol 3-phosphate ⇌ Indole + Glyceraldehyde 3-phosphate  (cytosol)
   Rhea 14081, 14082; KEGG R02340; MetaNetX MNXR99889

14. Tryptophan synthase (indole) (TRPS2), EC 4.2.1.122, 4.2.1.20
   Indole + L-Serine → H2O + L-Tryptophan  (cytosol)
   Rhea 26434, 26435; KEGG R00674; MetaNetX MNXR104946

15. Phenylalanine transaminase (PHETA1), EC 2.6.1.1, 2.6.1.5, 2.6.1.57, 2.6.1.9
   2-Oxoglutarate + L-Phenylalanine ⇌ L-Glutamate + Phenylpyruvate  (cytosol)
   Rhea 25152, 25153; KEGG R00694; MetaNetX MNXR126234

16. Tyrosine transaminase (TYRTA), EC 2.6.1.1, 2.6.1.5, 2.6.1.57, 2.6.1.9
   L-Tyrosine + 2-Oxoglutarate ⇌ 3-(4-Hydroxyphenyl)pyruvate + L-Glutamate  (cytosol)
   Rhea 15093, 15094; KEGG R00734; MetaNetX MNXR105000

17. Prephenate dehydrogenase (PPND), EC 1.3.1.12
   Prephenate + NAD+ ⇌ 3-(4-Hydroxyphenyl)pyruvate + CO2 + NADH  (cytosol)
   Rhea 13869, 13870; KEGG R01728; MetaNetX MNXR103121

18. Prephenate dehydratase (PPNDH), EC 4.2.1.51, 4.2.1.91
   H+ + Prephenate ⇌ Phenylpyruvate + CO2 + H2O  (cytosol)
   Rhea 21648, 21649; KEGG R01373; MetaNetX MNXR126086

19. Chorismate mutase (CHORM), EC 5.4.99.5
   Chorismate ⇌ Prephenate  (cytosol)
   Rhea 13897, 13898; KEGG R01715; MetaNetX MNXR96708